P3_A7 (Mvgnu/glyclact), a genome-scale metabolic model of an organism or community that the file does not name: subsystems with one or two reactions
The model file names no subsystems; reactions are grouped by the subsystem or pathway that their identifiers have in BiGG, VMH, KEGG or MetaCyc, so a group may be only a fragment of its pathway.

Glycolysis
- 2-Dehydro-D-gluconate + ATP + 2 H+ => 6-Phospho-2-dehydro-D-gluconate + ADP in the cytosol. Dehydrogluconokinase (EC 2.7.1.13), encoded by CINDAOLP_01967.
- 6-Phospho-2-dehydro-D-gluconate + NADPH <=> 6-Phospho-D-gluconate + 2 H+ + NADP+ in the cytosol. Phosphogluconate 2 dehydrogenase (EC 1.1.1.43), no gene assigned.

Ubiquinone and other terpenoid-quinone biosynthesis
- 2-Oxoglutarate + H+ + Isochorismate <=> 2-Succinyl-6-hydroxy-2,4-cyclohexadiene-1-carboxylate + CO2 + Pyruvate in the cytosol. 2 succinyl 6 hydroxy 2 4 cyclohexadiene 1 carboxylate synthase (EC 2.2.1.9, 2.5.1.64, 4.1.1.71, 4.1.3.-, 4.2.99.20), encoded by CINDAOLP_02103.
- All-trans-Heptaprenyl diphosphate + Isopentenyl diphosphate => All-trans-Octaprenyl diphosphate + Diphosphate in the cytosol. R05611, no gene assigned.

PHAs Metabolism
- (R)-3-Hydroxyoctanoyl-[acyl-carrier protein] + CoA <=> Acyl carrier protein + (R)-Hydroxyoctanoyl-CoA in the cytosol. 3 Hydroxyacyl ACPCoA Transacylase, no gene assigned.
- 3 hydroxyoctanoic acid + ATP + CoA => (R)-Hydroxyoctanoyl-CoA + AMP + Diphosphate in the cytosol. R 3 Hydroxyacid Acyl CoA Synthetase  C80, no gene assigned.

Complex Alcohol Metabolism
- (S)-3-Methyl-2-oxopentanoate + H+ => 2 methylbutyraldehyde + CO2 in the cytosol. 3 Methyl 2 oxopentanoate decarboxylase (EC 4.1.1.72), encoded by CINDAOLP_01995.

Benzoate degradation
- CoA + 3-Oxoadipyl-CoA => Acetyl-CoA + Succinyl-CoA in the cytosol. 3-oxoadipyl-CoA thiolase (EC 2.3.1.16, 2.3.1.174), no gene assigned.
- 4-Carboxymuconolactone + H+ => 5-Oxo-4,5-dihydrofuran-2-acetate + CO2 in the cytosol. 4 carboxymuconolactone decarboxylase (EC 4.1.1.44), encoded by CINDAOLP_00425 or CINDAOLP_01353.

Fructose and mannose metabolism
- ATP + D-Galactose => ADP + D-Galactose 6-phosphate + H+ in the cytosol. A6PAG, encoded by CINDAOLP_00472.
- ATP + Beta D-Galactose => ADP + D-Galactose 6-phosphate + H+ in the cytosol. A6PAG2, encoded by CINDAOLP_00472.

Fatty Acid Degradation
- ATP + CoA + Tetradecanoate (n-C14:0) => AMP + Diphosphate + Tetradecanoyl-CoA (n-C14:0CoA) in the cytosol. Fatty acid  CoA ligase  tetradecanoate, encoded by CINDAOLP_01691.
- NAD+ + Tetradecanoyl-CoA (n-C14:0CoA) <=> H+ + NADH + Trans-Tetradec-2-enoyl-CoA in the cytosol. Acyl-CoA dehydrogenase (tetradecanoyl-CoA) (EC 1.3.99.3), no gene assigned.

Pyruvate Met
- Acetyl phosphate + H2O => Acetate + H+ + Phosphate in the cytosol. Acylphosphatase (2) (EC 3.6.1.7), encoded by CINDAOLP_00669.

Nucleotides
- DAMP + DATP <=> 2 DADP in the cytosol. Adenylate kinase (d form), no gene assigned.
- ADPglucose + H2O => AMP + D-Glucose 1-phosphate + 2 H+ in the cytosol. ADPglucose diphosphatase (EC 3.6.1.13, 3.6.1.21, 3.6.1.9), no gene assigned.

Coenzymes and prosthetic groups
- 5-amino-1-(5-phospho-D-ribosyl)imidazole + H2O => 4-Amino-5-hydroxymethyl-2-methylpyrimidine + Glycolaldehyde + 0.5 O2 + Phosphate in the cytosol. 4 amino 5 hydroxymethyl 2 methylpyrimidine synthetase, encoded by CINDAOLP_00513 or CINDAOLP_02466.

IMP Biosynthesis
- 5-amino-1-(5-phospho-D-ribosyl)imidazole + CO2 <=> 5-amino-1-(5-phospho-D-ribosyl)imidazole-4-carboxylate + H+ in the cytosol. Phosphoribosylaminoimidazole carboxylase (EC 4.1.1.21), encoded by CINDAOLP_00448 and CINDAOLP_00449.

Glycine, serine and threonine metabolism
- Glycine + H+ + Succinyl-CoA <=> 5-Amino-4-oxopentanoate + CO2 + CoA in the cytosol. ALAS, no gene assigned.

Glycerolipid metabolism
- D-Glyceraldehyde + H+ + NADPH <=> Glycerol + NADP+ in the cytosol. Alcohol dehydrogenase  glycerol  NADP (EC 1.1.1.2, 1.1.1.21, 1.1.1.372, 1.1.1.72), encoded by CINDAOLP_01497.

Other Amino Acid Metabolism
- Acetamide + H2O => Acetate + Ammonium in the cytosol. Amidase (EC 3.5.1.4), encoded by CINDAOLP_00911.

Pentose and glucuronate interconversions
- L-Arabinose + H+ + NADPH => L Arabinitol + NADP+ in the cytosol. Arabinose reductase (EC 1.1.1.2, 1.1.1.21), encoded by CINDAOLP_01170.

arsenate detoxification II
- Arsenate + Reduced thioredoxin + 2 H+ => Arsenite + H2O + Oxidized thioredoxin in the cytosol. Arsenate reductase (thioredoxin) (EC 1.20.4.1, 1.20.4.4), encoded by CINDAOLP_01284.

Cell Envelope Biosynthesis, Cellulose Metabolism
- H2O [cytosol] + 4 UDPglucose [cytosol] => Cellulose (n=4 repeating units) [periplasm] + 4 H+ [cytosol] + 4 UDP [cytosol]. Cellulose synthase  UDP forming, encoded by CINDAOLP_00973.

Transport, ABC system
- ATP [cytosol] + Choline sulfate [periplasm] + H2O [cytosol] => ADP [cytosol] + Choline sulfate [cytosol] + H+ [cytosol] + Phosphate [cytosol]. Choline sulfate ABC transporter, encoded by CINDAOLP_00114.

Redox Metabolism
- Carboxymycobactin T (R=8 carbon, final carbon is carboxyl group) [cytosol] + Iron (Fe3+) [extracellular space] => Iron(III) chelated carboxymycobactin T (R=8 carbon, final carbon is carboxyl group) [cytosol]. CMCBTFL, encoded by CINDAOLP_00439.
- Iron(III) chelated carboxymycobactin T (R=8 carbon, final carbon is carboxyl group) => Carboxymycobactin T (R=8 carbon, final carbon is carboxyl group) + Iron (Fe3+) + H+ in the cytosol. CMCBTFU, encoded by CINDAOLP_00439.

Alternate Carbon and Nitrogen source, Ectoine Metabolism
- L-2,4-Diaminobutanoate + 2-Oxoglutarate + H+ <=> L-Aspartate 4-semialdehyde + L-Glutamate in the cytosol. DABA aminotransferase, no gene assigned.

Glyoxylate and dicarboxylate metabolism
- 4 Hydroxy 2 oxoglutarate <=> Glyoxylate + Pyruvate in the cytosol. 2-dehydro-3-deoxy-phosphogluconate aldolase (EC 4.1.3.16, 4.1.3.42), no gene assigned.
- Glycine + H2O + O2 => Glyoxylate + Hydrogen peroxide + Ammonium in the cytosol. Glycine oxidase (EC 1.4.3.19, 1.4.3.3), encoded by CINDAOLP_02368.

One carbon pool by folate
- 7,8-Dihydrofolate + H+ + NADH => NAD+ + 5,6,7,8-Tetrahydrofolate in the cytosol. Dihydrofolate reductase (NAD+) (EC 1.5.1.3), no gene assigned.

Folate biosynthesis
- Dihydroneopterin => 2 Amino 4 hydroxy 6 hydroxymethyl 7 8 dihydropteridine + Glycolaldehyde in the cytosol. Dihydroneopterin aldolase, encoded by CINDAOLP_00554.
- Folate + 2 H+ + 2 NADH => 2 NAD+ + 5,6,7,8-Tetrahydrofolate in the cytosol. 5,6,7,8-Tetrahydrofolate:NAD+ oxidoreductase (EC 1.5.1.3), no gene assigned.

Alternate Carbon and Nitrogen source, D Amino acids Metabolism
- L-Methionine <=> D-Methionine in the cytosol. Methionine racemase, no gene assigned.

NAD Metabolism
- Deamino-NAD+ + H2O => AMP + 2 H+ + Nicotinate D-ribonucleotide in the cytosol. Deamino-NAD+ nucleotidohydrolase (EC 3.6.1.22, 3.6.1.9), encoded by CINDAOLP_02218.

Methionine Salvage
- 2,3-diketo-5-methylthio-1-phosphopentane + H2O => 1,2-Dihydroxy-5-(methylthio)pent-1-en-3-one + Phosphate in the cytosol. Enolase-phosphatase E1 (EC 3.1.3.77), no gene assigned.

Energy Production and Conversion
- FADH2 + Menaquinone 7 => FAD + Menaquinol 7 in the cytosol. FADH2 dehydrogenase (menaquinone 7 as acceptor), encoded by CINDAOLP_02151.

Photosynthesis
- 2 Reduced ferredoxin + H+ + NADP+ <=> 2 Oxidized ferredoxin + NADPH in the cytosol. Ferredoxin---NADP+ reductase (EC 1.18.1.2), encoded by CINDAOLP_00671.

Galactose metabolism
- Beta D-Galactose => D-Galactose in the cytosol. Aldose 1-epimerase (galactose) (EC 5.1.3.3), encoded by CINDAOLP_00453 or CINDAOLP_02116.
- Alpha-D-Galactose 1-phosphate + H+ + UTP <=> Diphosphate + UDPgalactose in the cytosol. Galactose 1 phosphate uridylyltransferase (EC 2.7.7.10, 2.7.7.64), encoded by CINDAOLP_01359 or CINDAOLP_01592.

Putative Transporters
- 4-Aminobutanoate [cytosol] + L-Glutamate [extracellular space] <=> 4-Aminobutanoate [extracellular space] + L-Glutamate [cytosol]. 4-aminobutyrate/glutamate antiport, encoded by CINDAOLP_01977.

Glyoxylate Metabolism
- ATP + (R)-Glycerate => 3-Phospho-D-glycerate + ADP + H+ in the cytosol. Glycerate kinase (EC 2.7.1.31), encoded by CINDAOLP_00232.

Calvin cycle/Pentose phosphate pathway
- (R)-S-Lactoylglutathione <=> Reduced glutathione + Methylglyoxal in the cytosol. Glyoxalase I; Ni-dependent (EC 4.4.1.5), no gene assigned.
- D-Fructose 6-phosphate + Phosphate => Acetyl phosphate + D-Erythrose 4-phosphate + H2O in the cytosol. Phosphoketolase (fructose-6-phosphate utilizing), encoded by CINDAOLP_00459.

Glutathione metabolism
- 2 Reduced glutathione + Hydrogen peroxide => Oxidized glutathione + 2 H2O in the cytosol. Glutathione peridoxase (EC 1.11.1.9), encoded by CINDAOLP_01295.

Cholesterol metabolism
- Acetoacetyl-CoA + Acetyl-CoA + H2O => CoA + H+ + Hydroxymethylglutaryl CoA in the cytosol. Hydroxymethylglutaryl CoA synthase (EC 2.3.3.10), encoded by CINDAOLP_00388.

Sulfite metabolism
- Mercaptopyruvate + Sulfite => Pyruvate + Thiosulfate in the cytosol. 3-Mercaptopyruvate:Cyanide Sulfurtransferase, no gene assigned.

Central Metabolism
- Myo-Inositol + NAD+ => 2-Inosose + H+ + NADH in the cytosol. Inositol 2-dehydrogenase (EC 1.1.1.18), encoded by CINDAOLP_01166.

Lipids
- Acetyl-CoA + 17 H+ + 6 Malonyl CoA + 12 NADPH => 6 CO2 + 7 CoA + 5 H2O + 12 NADP+ + Tetradecanoate (n-C14:0) in the cytosol. B-ketoacyl synthetase (n-C14:0) (EC 2.3.1.41), encoded by CINDAOLP_00591 and CINDAOLP_01695.

Fatty acid elongation
- Acetyl-CoA + 20 H+ + 7 Malonyl CoA + 14 NADPH => 7 CO2 + 8 CoA + 6 H2O + Hexadecanoate (n-C16:0) + 14 NADP+ in the cytosol. B-ketoacyl synthetase (palmitate, n-C16:0) (EC 2.3.1.41, 2.3.1.85), encoded by CINDAOLP_00591 and CINDAOLP_01695.

Polyprenyl Metabolism
- 2-C-methyl-D-erythritol 2,4-cyclodiphosphate + H+ => 1-hydroxy-2-methyl-2-(E)-butenyl 4-diphosphate + H2O in the cytosol. 2C-methyl-D-erythritol 2,4 cyclodiphosphate dehydratase, no gene assigned.

Cofactor and Prosthetic Group Biosynthesis, Terpenoid backbone biosynthesis
- 2-C-methyl-D-erythritol 4-phosphate + CTP + H+ => 4-(cytidine 5'-diphospho)-2-C-methyl-D-erythritol + Diphosphate in the cytosol. 2-C-methyl-D-erythritol 4-phosphate cytidylyltransferase, no gene assigned.

Nicotinate and nicotinamide metabolism
- H+ + Nicotinate + 5-Phospho-alpha-D-ribose 1-diphosphate <=> Nicotinate D-ribonucleotide + Diphosphate in the cytosol. NAPRTase (rev) (EC 2.4.2.11), encoded by CINDAOLP_02201.
- L-Aspartate + NAD+ => 2 H+ + Iminoaspartate + NADH in the cytosol. L-aspartate oxidase (EC 1.4.1.21), no gene assigned.

NO3 transport
- Nitrate [extracellular space] <=> Nitrate [cytosol]. Nitrate transport, extracellular, no gene assigned.

Biomass and maintenance functions
- ATP + H2O => ADP + H+ + Phosphate in the cytosol. Nucleoside-triphosphatase (ATP) (EC 3.6.1.15, 3.6.1.3, 3.6.1.5, 3.6.1.8, 3.6.3.1, 3.6.3.10, 3.6.3.11, 3.6.3.12, 3.6.3.14, 3.6.3.15, 3.6.3.16, 3.6.3.17, 3.6.3.18, 3.6.3.19, 3.6.3.2, 3.6.3.20, 3.6.3.21, 3.6.3.22, 3.6.3.23, 3.6.3.24, 3.6.3.25, 3.6.3.26, 3.6.3.27, 3.6.3.28, 3.6.3.29, 3.6.3.3, 3.6.3.30, 3.6.3.31, 3.6.3.32, 3.6.3.33, 3.6.3.34, 3.6.3.35, 3.6.3.36, 3.6.3.37, 3.6.3.38, 3.6.3.39, 3.6.3.4, 3.6.3.40, 3.6.3.41, 3.6.3.42, 3.6.3.43, 3.6.3.44, 3.6.3.46, 3.6.3.47, 3.6.3.48, 3.6.3.49, 3.6.3.5, 3.6.3.50, 3.6.3.51, 3.6.3.52, 3.6.3.53, 3.6.3.54, 3.6.3.6, 3.6.3.7, 3.6.3.8, 3.6.3.9, 3.6.4.1, 3.6.4.10, 3.6.4.11, 3.6.4.12, 3.6.4.13, 3.6.4.2, 3.6.4.3, 3.6.4.4, 3.6.4.5, 3.6.4.6, 3.6.4.7, 3.6.4.8, 3.6.4.9), encoded by CINDAOLP_00125.
- ATP + H2O => ADP + H+ + Phosphate in the cytosol. ATP maintenance requirement (EC 3.6.1.15, 3.6.1.3, 3.6.1.5), no gene assigned.

TCA cycle
- ATP + Bicarbonate + Pyruvate => ADP + H+ + Oxaloacetate + Phosphate in the cytosol. Pyruvate carboxylase (EC 6.4.1.1), encoded by CINDAOLP_00715.
- Dihydrolipoamide + NAD+ => H+ + Lipoamide + NADH in the cytosol. Pyruvate dehydrogenase (dihydrolipoamide dehydrogenase) reversible (EC 1.8.1.4), encoded by CINDAOLP_00321 or CINDAOLP_01160.

Aromatic Compounds Degradation, Homogentisate pathway
- O2 + L-Phenylalanine + Tetrahydromonapterin => Dihydromonapterin + H2O + L-Tyrosine in the cytosol. L Phenylalanine tetrahydrobiopterinoxygen oxidoreductase  Tetrahydromonapterin, no gene assigned.

Anaplerotic Reactions
- H2O + Diphosphate => H+ + 2 Phosphate in the cytosol. Inorganic diphosphatase (EC 3.6.1.1), encoded by CINDAOLP_01872 or CINDAOLP_02256.
- H2O + Inorganic triphosphate => H+ + Phosphate + Diphosphate in the cytosol. Inorganic triphosphatase (EC 3.6.1.25), no gene assigned.

Inorganic polyphosphates metabolism
- 47 GDP + Polyphosphate 50 => 47 GTP + Inorganic triphosphate in the cytosol. Polyphosphate utilization  GDP dependent, no gene assigned.
- 47 ATP + Inorganic triphosphate <=> 47 ADP + Polyphosphate 50 in the cytosol. Polyphosphate kinase  PolyP synthesis, no gene assigned.

Vitamins and Cofactor Biosynthesis
- D-4'-Phosphopantothenate + CTP + L-Cysteine => N-((R)-4-Phosphopantothenoyl)-L-cysteine + CDP + H+ + Phosphate in the cytosol. Phosphopantothenate-cysteine ligase (EC 6.3.2.5), encoded by CINDAOLP_00634 or CINDAOLP_00635.

CoA Biosynthesis
- D-4'-Phosphopantothenate + ATP + L-Cysteine => N-((R)-4-Phosphopantothenoyl)-L-cysteine + AMP + H+ + Diphosphate in the cytosol. 4'-Phosphopantothenate:L-cysteine ligase (EC 6.3.2.5), encoded by CINDAOLP_00635.

Purine metabolism (De novo)
- ATP + Glycine + 5-Phospho-beta-D-ribosylamine <=> ADP + N1-(5-Phospho-D-ribosyl)glycinamide + H+ + Phosphate in the cytosol. Phosphoribosylamine---glycine ligase (EC 6.3.4.13), no gene assigned.

Aromatic Compounds Degradation, Phenylacetyl CoA Catabolom
- H+ + Phenylpyruvate => CO2 + Phenylacetaldehyde in the cytosol. Phenylpyruvate decarboxylase (EC 4.1.1.-, 4.1.1.43), encoded by CINDAOLP_01995 or CINDAOLP_02127.

Translation
- Alpha-D-Ribose 5-phosphate + Uracil => H2O + Pseudouridine 5 phosphate in the cytosol. Pseudouridylate synthase, no gene assigned.

Raffinose Metabolism
- H2O + Raffinose => D-Fructose + Melibiose in the cytosol. Raffinose hydrolyzing enzyme (EC 3.2.1.26), encoded by CINDAOLP_00975.

Phenylalanine, tyrosine and tryptophan biosynthesis
- 3-Dehydroshikimate + H+ + NADH => NAD+ + Shikimate in the cytosol. SKDH_1, no gene assigned.

ROS Detoxification
- 2 H+ + 2 Superoxide anion => Hydrogen peroxide + O2 in the cytosol. Superoxide dismutase (EC 1.15.1.1), encoded by CINDAOLP_01114.

Glycogen and sucrose metabolism
- D-Fructose 6-phosphate + UDPglucose => H+ + Sucrose 6-phosphate + UDP in the cytosol. Sucrose phosphate synthase (EC 2.4.1.14), encoded by CINDAOLP_00843.

Oxidoreduction of electron transfer metabolites
- H+ + NADPH + Succinyl-CoA <=> CoA + NADP+ + Succinic semialdehyde in the cytosol. Succinyl-coA reductase (NADPH) (EC 1.2.1.76), no gene assigned.

Thiamine metabolism
- ATP + Thiamin => AMP + H+ + Thiamine diphosphate in the cytosol. Thiamine diphosphokinase (EC 2.7.6.2), encoded by CINDAOLP_01860.
- H2O + Thiamin => 4-Amino-5-hydroxymethyl-2-methylpyrimidine + 4-Methyl-5-(2-hydroxyethyl)-thiazole + H+ in the cytosol. Thiaminase (EC 3.5.99.2), encoded by CINDAOLP_01688.

Nucleotide interconversion
- DUMP + Reduced FMN + 5,10-Methylenetetrahydrofolate => DTMP + FMN C17H19N4O9P + 5,6,7,8-Tetrahydrofolate in the cytosol. TMDSf (EC 2.1.1.45), no gene assigned.

Tryptophan metabolism
- 2-Oxoglutarate + L-Tryptophan <=> L-Glutamate + Indolepyruvate in the cytosol. Tryptophan transaminase (EC 2.6.1.27), encoded by CINDAOLP_02351.

Sulfur metabolism
- Oxidized glutathione + Hydrogen sulfide + Sulfite => 2 Reduced glutathione + Thiosulfate in the cytosol. Thiosulfate Reductase (EC 2.8.1.3), no gene assigned.
- 2 H+ + Adenosine 3',5'-bisphosphate + Sulfate <=> H2O + 3'-Phosphoadenylyl sulfate in the cytosol. PAPSSH (EC 3.6.2.2), no gene assigned.

Aminosugar metabolism
- H2O + UDP-N-acetyl-D-glucosamine <=> N-Acetyl-D-mannosamine + H+ + UDP in the cytosol. UDP-N-acetyl-D-glucosamine 2-epimerase (Hydrolysis) (EC 3.2.1.183, 5.1.3.14, 5.1.3.7), encoded by CINDAOLP_01635.

Channel-type facilitator
- Zinc [extracellular space] => Zinc [cytosol]. Cation Diffusion Facilitator (Cdf) Tcdb:2.A.4.2.3, encoded by CINDAOLP_00709 or CINDAOLP_02062 or CINDAOLP_02524.